Lysine metabolism in an organism or community that the file does not name
Subsystem of L_pla_gurobi (Anna-cell/mimeco), a genome-scale metabolic model of an organism or community that the file does not name. It holds 6 reactions and 1 gene.
The model file names no subsystems; reactions are grouped by the subsystem or pathway that their identifiers have in BiGG, VMH, KEGG or MetaCyc, so a group may be only a fragment of its pathway.

- 1,5-Diaminopentane + 2-Oxoglutarate → L-Glutamate + H2O + H+ + Piperideine in the cytosol. Cadaverine aminotranferase, no gene assigned.
- 5-Aminopentanoate + 2-Oxoglutarate ⇌ L-Glutamate + 5-Oxopentanoate in the cytosol. 5-aminopentanoate:2-oxoglutarate aminotransferase (EC 2.6.1.48), no gene assigned.
- H2O + NAD+ + 5-Oxopentanoate ⇌ Glutarate + 2 H+ + NADH in the cytosol. Glutarate-semialdehyde:NAD+ oxidoreductase (EC 1.2.1.20), encoded by WP_003642338.1.
- ATP + CoA + Glutarate → ADP + Glutaryl-CoA mitochondria + Phosphate in the cytosol. Glutaryl-CoA synthetase (EC 6.2.1.6), no gene assigned.
- FAD + Glutaryl-CoA mitochondria + H+ → Crotonoyl-CoA + CO2 + FADH2 in the cytosol. Glutaryl-CoA dehydrogenase (citosol) (EC 1.3.8.6, 1.3.99.7), no gene assigned.
- 2 H2O + NAD+ + Piperideine → 5-Aminopentanoate + H+ + NADH in the cytosol. Piperideine dehydrogenase (EC 1.5.1), no gene assigned.